One subsystem of ecoli_k12_genome (kshitijtandon/fisabio-gapseq-workshop), a genome-scale metabolic model of an organism or community that the file does not name: 5 reactions and 3 genes.

reaction | equation | compartment | EC | gene rule | PMID
D-Glucitol:NAD+ 2-oxidoreductase | NAD + Sorbitol ⇌ H+ + NADH + D-Fructose | cytosol | 1.1.1.14 | NP_416288.1 | -
ATP:D-fructose 6-phosphotransferase | ATP + D-Fructose → H+ + ADP + D-fructose-6-phosphate | cytosol | 2.7.1.4 | NP_414928.2 or NP_415637.1 | -
ATP:D-fructose 6-phosphotransferase | ATP + D-Fructose → H+ + ADP + 6-O-phosphonato-beta-D-fructofuranose | cytosol | 2.7.1.4 | NP_414928.2 or NP_415637.1 | -
L-iditol:NAD+ 2-oxidoreductase | NAD + L-Iditol ⇌ H+ + NADH + L-Sorbose | cytosol | 1.1.1.14 | NP_416288.1 | -
ATP:D-fructose 6-phosphotransferase | ATP + FRUCTOSE → H+ + ADP + 6-O-phosphonato-beta-D-fructofuranose | cytosol | 2.7.1.4 | NP_414928.2 or NP_415637.1 | -

Subsystem: D-sorbitol degradation I